Enterobacter-Hormaechei (paromita98/RECONSTRUCTION-OF-GENOME-SCALE-METABOLIC-MODEL): TCA cycle II (plants and fungi)
Organism: Enterobacter hormaechei
20 reactions and 13 genes.

1. (S)-malate:NAD+ oxidoreductase, EC 1.1.1.37
   NAD + L-Malate <=> H+ + NADH + Oxaloacetate  (cytosol)
   Genes: NZ_CP035385_1_4297730_4296855

2. acetyl-CoA:oxaloacetate C-acetyltransferase (thioester-hydrolysing), EC 2.3.3.3, 2.3.3.16, 2.3.3.1, 4.1.3.7
   H2O + Acetyl-CoA + Oxaloacetate => H+ + CoA + Citrate  (cytosol)

3. citrate hydroxymutase, EC 4.2.1.3, 4.2.1.4
   Citrate <=> Isocitrate  (cytosol)
   Genes: NZ_CP035385_1_2612231_2609562 or NZ_CP035385_1_760058_762652

4. Isocitrate:NAD+ oxidoreductase (decarboxylating), EC 1.1.1.286, 1.1.1.41
   NAD + Isocitrate => CO2 + NADH + 2-Oxoglutarate  (cytosol)

5. isocitrate hydro-lyase (cis-aconitate-forming), EC 4.2.1.3, 4.2.1.4
   Isocitrate <=> H2O + cis-Aconitate  (cytosol)
   Genes: NZ_CP035385_1_2612231_2609562 or NZ_CP035385_1_760058_762652

6. citrate hydro-lyase (cis-aconitate-forming), EC 4.2.1.3, 4.2.1.4
   Citrate <=> H2O + cis-Aconitate  (cytosol)
   Genes: NZ_CP035385_1_2612231_2609562 or NZ_CP035385_1_760058_762652

7. isocitrate hydro-lyase (cis-aconitate-forming), EC 4.2.1.3, 4.2.1.4
   D-threo-Isocitric acid <=> H2O + cis-Aconitate  (cytosol)
   Genes: NZ_CP035385_1_2612231_2609562 or NZ_CP035385_1_760058_762652

8. isocitrate hydro-lyase (cis-aconitate-forming), EC 4.2.1.3, 4.2.1.4
   D-erythro-Isocitric acid <=> H2O + cis-Aconitate  (cytosol)
   Genes: NZ_CP035385_1_2612231_2609562 or NZ_CP035385_1_760058_762652

9. citrate hydroxymutase, EC 4.2.1.3, 4.2.1.4
   Citrate <=> D-threo-Isocitric acid  (cytosol)
   Genes: NZ_CP035385_1_2612231_2609562 or NZ_CP035385_1_760058_762652

10. isocitrate dehydrogenase (NAD+), EC 1.1.1.286, 1.1.1.41
   NAD + D-threo-Isocitric acid => CO2 + NADH + 2-Oxoglutarate  (cytosol)

11. citrate hydroxymutase, EC 4.2.1.3, 4.2.1.4
   Citrate <=> D-erythro-Isocitric acid  (cytosol)
   Genes: NZ_CP035385_1_2612231_2609562 or NZ_CP035385_1_760058_762652

12. (S)-malate hydro-lyase (fumarate-forming), EC 4.2.1.2
   L-Malate <=> H2O + Fumarate  (cytosol)
   Genes: NZ_CP035385_1_2106997_2108640 or NZ_CP035385_1_2108826_2110217 or NZ_CP035385_1_3006524_3008161 or NZ_CP035385_1_397660_396227

13. fumarate reductase, EC 1.3.5.1
   Fumarate + Menaquinol 8 => Succinate + Menaquinone 8  (cytosol)
   Genes: (NZ_CP035385_1_1320998_1322761 or NZ_CP035385_1_1322780_1323493 or NZ_CP035385_1_413145_411496) and NZ_CP035385_1_410719_410327

14. Succinate:CoA ligase (ADP-forming), EC 6.2.1.5
   ATP + CoA + Succinate <=> Phosphate + ADP + Succinyl-CoA  (cytosol)
   Genes: NZ_CP035385_1_1327880_1329043 and NZ_CP035385_1_1329046_1329912

15. fumarate reductase complex (i.e. FRD, involved in anaerobic respiration, repressed in aerobic respiration), EC 1.3.5.1
   Succinate + Ubiquinone-8 => Fumarate + Ubiquinol-8  (cytosol)
   Genes: (NZ_CP035385_1_1320998_1322761 or NZ_CP035385_1_1322780_1323493 or NZ_CP035385_1_413145_411496) and NZ_CP035385_1_410719_410327

16. fumarate reductase, EC 1.3.5.1
   Fumarate + 2-Demethylmenaquinol 8 => Succinate + 2-Demethylmenaquinone 8  (cytosol)
   Genes: (NZ_CP035385_1_1320998_1322761 or NZ_CP035385_1_1322780_1323493 or NZ_CP035385_1_413145_411496) and NZ_CP035385_1_410719_410327

17. Succinic dehydrogenase, EC 1.3.5.1
   Succinate + Ubiquinone-6 => Fumarate + Ubiquinol-6  (cytosol)
   Genes: (NZ_CP035385_1_1320998_1322761 or NZ_CP035385_1_1322780_1323493 or NZ_CP035385_1_413145_411496) and NZ_CP035385_1_410719_410327

18. succinate dehydrogenase (menaquinol 7:0 proton), EC 1.3.5.1
   Fumarate [cytosol] + mql7 [extracellular space] <=> Succinate [cytosol] + Menaquinone 7 [extracellular space]
   Genes: (NZ_CP035385_1_1320998_1322761 or NZ_CP035385_1_1322780_1323493 or NZ_CP035385_1_413145_411496) and NZ_CP035385_1_410719_410327

19. succinate dehydrogenase (methylmenaquinol 7: 0proton), EC 1.3.5.1
   Fumarate [cytosol] + methymenaquinol 7 [extracellular space] => Succinate [cytosol] + methylmenaquinone 7 [extracellular space]
   Genes: (NZ_CP035385_1_1320998_1322761 or NZ_CP035385_1_1322780_1323493 or NZ_CP035385_1_413145_411496) and NZ_CP035385_1_410719_410327

20. Itaconate:CoA ligase (ADP-forming), EC 6.2.1.5
   H+ + ATP + CoA + Itaconate <=> Phosphate + ADP + Itaconyl-CoA  (cytosol)
   Genes: NZ_CP035385_1_1327880_1329043 and NZ_CP035385_1_1329046_1329912